SRR22360846_bin.1 (ParkinsonLab/Chicken_microbiome): reductive glycine pathway of autotrophic CO2 fixation
Organism: an organism or community that the file does not name
6 reactions and 3 genes.

1. Acetate:CoA ligase (AMP-forming) (rxn00175_c0), EC 6.2.1.1
   ATP + CoA + Acetate -> PPi + H+ + AMP + Acetyl-CoA  (cytosol)

2. pyruvate ferredoxin oxidoreductase (rxn05938_c0), EC 1.2.7.1
   H+ + Acetyl-CoA + CO2 + 2 Reducedferredoxin <-> Pyruvate + CoA + 2 Oxidizedferredoxin  (cytosol)
   Genes: k141_24772_2157_5570

3. ATP:acetate phosphotransferase (rxn00225_c0), EC 2.7.2.1
   ATP + Acetate <-> ADP + Acetylphosphate  (cytosol)
   Genes: k141_2448_13466_14638

4. ATP:acetate adenylyltransferase (rxn00226_c0), EC 6.2.1.1
   ATP + Acetate -> PPi + Acetyl adenylate  (cytosol)

5. acetyl adenylate:CoA acetyltransferase (rxn00176_c0), EC 6.2.1.1
   CoA + Acetyl adenylate -> H+ + AMP + Acetyl-CoA  (cytosol)

6. Formate:tetrahydrofolate ligase (ADP-forming) (rxn00690_c0), EC 6.3.4.3
   ATP + Formate + Tetrahydrofolate -> Phosphate + ADP + 10-Formyltetrahydrofolate  (cytosol)
   Genes: k141_26044_3370_1727